One subsystem of 521006.8 (emmamglass/PATHGENN), a genome-scale metabolic model of Neisseria gonorrhoeae NCCP11945: 38 reactions and 33 genes.
The model file names no subsystems; reactions are grouped by the subsystem or pathway that their identifiers have in BiGG, VMH, KEGG or MetaCyc, so a group may be only a fragment of its pathway.
The model names genes by KEGG entries, such as ngo:NGO0605. These are probably homologs, not this organism's own genes.

reaction | equation | compartment | EC | gene rule | PMID
Cytidylate Kinase | ATP + CMP + H+ ⇌ CDP + ADP | cytosol | 2.7.4.14, 2.7.4.25 | ngo:NGO0605 | -
2'-Deoxycytidine diphosphate:oxidized-thioredoxin 2'-oxidoreductase | CDP + trdrd ⇌ H2O + dCDP + trdox | cytosol | 1.17.4.1 | ngo:NGO0615 or ngk:NGK_1302 or oat:OAN307_c37770 | -
Cytidylate Kinase | dCMP + ATP + H+ ⇌ dCDP + ADP | cytosol | 2.7.4.14, 2.7.4.25 | ngo:NGO0605 | -
Dcdp Phosphotransferase | ATP + dCDP ⇌ ADP + dCTP | cytosol | 2.7.4.6 | ngo:NGO0597 | -
Dctp Deaminase | dCTP + H2O + H+ ⇌ NH3 + dUTP | cytosol | 3.5.4.13 | ngo:NGO0421 | -
Dutp Pyrophosphatase | dUTP + H2O → dUMP + PPi + 2 H+ | cytosol | 3.6.1.19, 3.6.1.23 | gct:GC56T3_0826 or ngk:NGK_0631 or ngk:NGK_0356 | -
5'-Nucleotidase (Dump) | H2O + dUMP → Deoxyuridine + Phosphate | cytosol | 3.1.3.5 | hip:CGSHiEE_04680 | -
ATP:dUMP phosphotransferase | ATP + H+ + dUMP ⇌ ADP + dUDP | cytosol | 2.7.4.4, 2.7.4.9 | rpne:NCTC8284_00259 or ngo:NGO0239 | -
2'-Deoxyuridine 5'-diphosphate:oxidized-thioredoxin | UDP + trdrd ⇌ dUDP + H2O + trdox | cytosol | 1.17.4.1 | ngo:NGO0615 or ngk:NGK_1302 or oat:OAN307_c37770 | -
Dudp Phosphotransferase | ATP + dUDP ⇌ ADP + dUTP | cytosol | 2.7.4.6 | ngo:NGO0597 | -
Thioredoxin Reductase (Nadph) | NADPH + H+ + trdox ⇌ NADP + trdrd | cytosol | 1.6.4.5, 1.8.1.9 | ipo:Ilyop_2474 or sali:L593_11230 or ngo:NGO0580 or git:C6V83_10585 | -
5,10-Methylenetetrahydrofolate:dUMP C-methyltransferase | 5-10-Methylenetetrahydrofolate + dUMP → dTMP + Dihydrofolate | cytosol | 2.1.1.45 | ngo:NGO1357 | -
5'-nucleotidase (dTMP) | dTMP + H2O → Thymidine + Phosphate | cytosol | 3.1.3.35, 3.1.3.5 | hip:CGSHiEE_04680 | -
Thymidylate Kinase | ATP + H+ + dTMP ⇌ dTDP + ADP | cytosol | 2.7.4.12, 2.7.4.13, 2.7.4.9 | rpne:NCTC8284_00259 or ngo:NGO0239 | -
Dtdp Phosphotransferase | ATP + dTDP ⇌ ADP + TTP | cytosol | 2.7.4.6 | ngo:NGO0597 | -
ATP:CDP phosphotransferase | ATP + CDP ⇌ ADP + CTP | cytosol | 2.7.4.6 | ngo:NGO0597 | -
CTP aminohydrolase | H2O + CTP + H+ ⇌ NH3 + UTP | cytosol | 3.5.4.13 | ngo:NGO0421 | -
CTP synthase | H2O + ATP + L-Glutamine + UTP → ADP + Phosphate + L-Glutamate + CTP + 2 H+ | cytosol | 6.3.4.2 | ngo:NGO1212 | -
Utp:Ammonia Ligase (Adp-Forming) | ATP + NH3 + UTP → ADP + Phosphate + CTP + 2 H+ | cytosol | 6.3.4.2 | ngo:NGO1212 | -
ATP:UDP phosphotransferase | ATP + UDP ⇌ ADP + UTP | cytosol | 2.7.4.6 | ngo:NGO0597 | -
CARBPSYN-RXN | H2O + 2 ATP + L-Glutamine + H2CO3 → Carbamoylphosphate + 2 ADP + Phosphate + L-Glutamate + 2 H+ | cytosol | 6.3.5.5 | ngo:NGO0053 or ngk:NGK_0062 or ngk:NGK_0061 or haxi:HAALTHF_04080n | -
ASPCARBTRANS-RXN | L-Aspartate + Carbamoylphosphate → Phosphate + H+ + N-Carbamoyl-L-aspartate | cytosol | 2.1.3.2 | smag:AN936_04810 | -
Dihydroorotase | N-Carbamoyl-L-aspartate + H+ ⇌ S-Dihydroorotate + H2O | cytosol | 3.5.2.3 | ngk:NGK_0392 | -
(S)-dihydroorotate:quinone oxidoreductase | Chinone + S-Dihydroorotate ⇌ Orotate + Quinol | cytosol | 1.3.5.2 | ngk:NGK_2521 | -
(S)-Dihydroorotate:Nad+ Oxidoreductase | NAD + S-Dihydroorotate ⇌ NADH + H+ + Orotate | cytosol | 1.3.1.14, 1.3.3.2 | barb:AOA66_1659 | -
OPRT | Orotidylic acid + PPi + H+ ⇌ PRPP + Orotate | cytosol | 2.4.2.10 | ngk:NGK_0037 | -
UMP diphosphorylase | Uracil + PRPP → UMP + PPi + H+ | cytosol | 2.4.2.9 | ngo:NGO0353 | -
Ump Kinase | ATP + H+ + UMP ⇌ ADP + UDP | cytosol | 2.7.4.14, 2.7.4.22, 2.7.4.4 | ngo:NGO0605 or ngo:NGO1973 | -
Rxnqt-4150 | H2O + UMP → Uridine + Phosphate | cytosol | 3.1.3.5 | hip:CGSHiEE_04680 | -
5-Methylcytosine aminohydrolase | 5-Methylcytosine + H2O + H+ ⇌ Thymine + NH3 | cytosol | 3.5.4.1 | nma:NMA1129 | -
5,6-Dihydrothymine:NAD+ oxidoreductase | Dihydrothymine + NAD ⇌ NADH + H+ + Thymine | cytosol | 1.3.1.1 | cpor:BED41_04860 | -
Cytosine aminohydrolase | Cytosine + H2O + H+ → NH3 + Uracil | cytosol | 3.5.4.1 | nma:NMA1129 | -
5,6-Dihydrouracil:NAD+ oxidoreductase | Hydrouracil + NAD ⇌ NADH + H+ + Uracil | cytosol | 1.3.1.1 | cpor:BED41_04860 | -
5'-Nucleotidase (Dcmp) | H2O + dCMP → Deoxycytidine + Phosphate | cytosol | 3.1.3.-, 3.1.3.5 | hip:CGSHiEE_04680 | -
Cytidine-5'-Monophosphate Phosphohydrolase | H2O + CMP → Cytidine + Phosphate | cytosol | 3.1.3.5, 3.1.3.91 | hip:CGSHiEE_04680 | -
3-Hydroxypropionate:Nadp+ Oxidoreductase | Hydracrylic acid + NADP ⇌ 3-Oxopropanoate + NADPH + H+ | cytosol | 1.1.1.-, 1.1.1.298 | ngk:NGK_0689 | -
ODCase | H+ + Orotidylic acid → CO2 + UMP | cytosol | 4.1.1.23 | ngo:NGO0401 | -
Atp:2'-Deoxy-5-Hydroxymethylcytidine-5'-Diphosphate Phosphotransferase | 2'-Deoxy-5-hydroxymethylcytidine-5'-diphosphate + ATP ⇌ 2'-Deoxy-5-hydroxymethylcytidine-5'-triphosphate + ADP | cytosol | 2.7.4.6 | ngo:NGO0597 | -

Subsystem: Pyrimidine metabolism